One subsystem of core_model_RS (Subasree514/Flux_Simulations), a genome-scale metabolic model of an organism or community that the file does not name: 4 reactions.

1. FGAMSYN-RXN:phosphoribosylformylglycinamidine synthetase, EC 6.3.5.3
   5-P-RIBOSYL-N-FORMYLGLYCINEAMIDE + ATP + L-Glutamine + H2O → 5-PHOSPHORIBOSYL-N-FORMYLGLYCINEAMIDINE + ADP + L-Glutamate + H+ + Pi  (plastid)

2. AIRS-RXN:NIL, EC 6.3.3.1
   5-PHOSPHORIBOSYL-N-FORMYLGLYCINEAMIDINE + ATP → 5-PHOSPHORIBOSYL-5-AMINOIMIDAZOLE + ADP + H+ + Pi  (plastid)

3. PRPPAMIDOTRANS-RXN:Amidophosphoribosyltransferase, EC 2.4.2.14
   L-Glutamine + PRPP + H2O → 5-P-BETA-D-RIBOSYL-AMINE + L-Glutamate + PPi  (plastid)

4. GLYRIBONUCSYN-RXN:Phosphoribosylamine--glycine ligase, EC 6.3.4.13
   5-P-BETA-D-RIBOSYL-AMINE + ATP + Glycine → 5-PHOSPHO-RIBOSYL-GLYCINEAMIDE + ADP + H+ + Pi  (plastid)

Subsystem: 5-aminoimidazole ribonucleotide biosynthesis II